Folate biosynthesis in Gemmiger formicilis
Subsystem of 745368.0 (lanl/friendlyNets), a genome-scale metabolic model of Gemmiger formicilis. It holds 3 reactions and 2 genes.
The model file names no subsystems; reactions are grouped by the subsystem or pathway that their identifiers have in BiGG, VMH, KEGG or MetaCyc, so a group may be only a fragment of its pathway.

1. 2-Amino-4-hydroxy-6-(erythro-1,2,3-trihydroxypropyl) dihydropteridine triphosphate hydrolase, EC 3.5.4.16
   2,5-Diamino-6-(5'-triphosphoryl-3',4'-trihydroxy-2'-oxopentyl)- amino-4-oxopyrimidine -> 7,8-Dihydroneopterin 3'-triphosphate + H2O  (cytosol)
   Genes: WP_270461244.1

2. 7,8-dihydropteroate:L-glutamate ligase (ADP-forming), EC 6.3.2.12, 6.3.2.17
   Dihydropteroate + ATP + L-Glutamate -> Dihydrofolate + ADP + Phosphate + H+  (cytosol)
   Genes: ACDE48_RS11490 and ACDE48_RS11490

3. Tetrahydrofolate:L-glutamate gamma-ligase (ADP-forming), EC 6.3.2.17
   ATP + L-Glutamate + Tetrahydrofolate -> THF-L-glutamate + ADP + Phosphate + H+  (cytosol)
   Genes: ACDE48_RS11490

Genes: WP_270461244.1, ACDE48_RS11490